L-arginine biosynthesis IV (archaebacteria) in an organism or community that the file does not name
Subsystem of Generated by homology with MetaCyc database (JunGeng/Microbiota-D3), a genome-scale metabolic model of an organism or community that the file does not name. It holds 5 reactions and 8 genes.

- C-terminal-gamma-(5-phospho-L-glutamyl )-L-glutamate group + NADPH + H+ → C-terminal-gamma-(L-glutamyl 5-semialdehyde)-L-glutamyl group + NADP+ + phosphate in the system. [LysW]-L-glutamate 5-phosphate reductase (EC 1.2.1.38), encoded by WP_004607007.1.
- 2 ATP + L-glutamine + hydrogencarbonate + H2O → 2 ADP + carbamoyl phosphate + L-glutamate + 2 H+ + phosphate in the system. carbamoyl phosphate synthase;carbamoyl-phosphate synthetase;carbamoyl phosphate synthetase;glutamine-dependent carbamoyl-phosphate synthase;carbamoyl-phosphate synthase (glutamine-hydrolysing) (EC 6.3.5.5), encoded by WP_004607186.1 or WP_004608166.1 or WP_009249003.1 or WP_009249331.1.
- carbamoyl phosphate + L-ornithine ⇌ L-citrulline + H+ + phosphate in the system. L-ornithine carbamoyltransferase;ornithine carbamoyltransferase, catabolic (EC 2.1.3.3), encoded by WP_004606507.1.
- ATP + L-aspartate + L-citrulline → AMP + L-arginino-succinate + diphosphate + H+ in the system. arginosuccinate synthetase;argininosuccinate synthase (EC 6.3.4.5), encoded by WP_004607013.1.
- L-arginino-succinate ⇌ L-arginine + fumarate in the system. argininosuccinate lyase;argininosuccinase (EC 4.3.2.1), encoded by WP_004606702.1.

Genes: WP_004607007.1, WP_004607013.1, WP_004606702.1, WP_004607186.1, WP_004608166.1, WP_009249003.1, WP_009249331.1, WP_004606507.1